# De Novo Triacylglycerol Biosynthesis TG(18:1(11Z)/20:4(5Z,8Z,11Z,14Z)/22:4(7Z,10Z,13Z,16Z)) (SMP0090324, PW091344)

Organism: Rattus norvegicus
Category: Metabolic

## Description
A triglyceride (TG, triacylglycerol, TAG, or triacylglyceride) is an ester derived from glycerol and three fatty acids. Triglycerides are the main constituents of body fat in humans and other animals, as well as vegetable fat. They are also present in the blood to enable the bidirectional transference of adipose fat and blood glucose from the liver, and are a major component of human skin oils (Wikipedia). De novo biosynthesis of triglycerides is also known as the phosphatidic acid pathway, and it is mainly associated with the liver and adipose tissue. All membrane-localized enzymes are coloured dark green in the image. First, dihydroxyacetone phosphate (or glycerone phosphate) from glycolysis is used by the cytosolic enzyme glycerol-3-phosphate dehydrogenase [NAD(+)] to synthesize sn-glycerol 3-phosphate. Second, the mitochondrial outer membrane enzyme glycerol-3-phosphate acyltransferase esterifies an acyl-group to the sn-1 position of sn-glycerol 3-phosphate to form 1-acyl-sn-glycerol 3-phosphate (lysophosphatidic acid or LPA). The next three steps are localized to the endoplasmic reticulum membrane. The enzyme 1-acyl-sn-glycerol-3-phosphate acyltransferase converts LPA into phosphatidic acid (1,2-diacyl-sn-glycerol 3-phosphate) by esterifying an acyl-group to the sn-2 position of the glycerol backbone. Next, magnesium-dependent phosphatidate phosphatase catalyzes the conversion of phosphatidic acid into diacylglycerol. Last, the enzyme diacylglycerol O-acyltransferase synthesizes triacylglycerol from diacylglycerol and a fatty acyl-CoA.

## Steps
1. NADH + Dihydroxyacetone phosphate + Hydrogen Ion => NAD + Glycerol 3-phosphate; catalysed by Glycerol-3-phosphate dehydrogenase [NAD(+)], cytoplasmic (Gpd1l)
2. Glycerol 3-phosphate + cis-Vaccenoyl-CoA => Coenzyme A + LPA(18:1(11Z)/0:0); catalysed by Glycerol-3-phosphate acyltransferase 2, mitochondrial (Gpat2)
3. Transport: LPA(18:1(11Z)/0:0) [Mitochondrial Outer Membrane] => LPA(18:1(11Z)/0:0) [Endoplasmic Reticulum Membrane]
4. Arachidonyl-CoA + LPA(18:1(11Z)/0:0) => Coenzyme A + PA(18:1(11Z)/20:4(5Z,8Z,11Z,14Z)); catalysed by 1-acylglycerol-3-phosphate O-acyltransferase 1
5. Water + PA(18:1(11Z)/20:4(5Z,8Z,11Z,14Z)) => DG(18:1(11Z)/20:4(5Z,8Z,11Z,14Z)/0:0) + Phosphate; catalysed by Lipin 2
6. DG(18:1(11Z)/20:4(5Z,8Z,11Z,14Z)/0:0) + Adrenoyl-CoA => Coenzyme A + TG(18:1(11Z)/20:4(5Z,8Z,11Z,14Z)/22:4(7Z,10Z,13Z,16Z)); catalysed by Diacylglycerol O-acyltransferase (Dgat1)

## Linked pathways
Glycolysis via Dihydroxyacetone phosphate

## Proteins
Glycerol-3-phosphate dehydrogenase [NAD(+)] (Gpd1l, D3ZAP9); Glycerol-3-phosphate acyltransferase 2, mitochondrial (Gpat2, D3ZI76); 1-acylglycerol-3-phosphate O-acyltransferase 1; Lipin 2; Diacylglycerol O-acyltransferase 1 (Dgat1, Q9ERM3)

## Metabolites
Adrenoyl-CoA; Arachidonyl-CoA; Coenzyme A; DG(18:1(11Z)/20:4(5Z,8Z,11Z,14Z)/0:0); Dihydroxyacetone phosphate; Glycerol 3-phosphate; Hydrogen Ion; LPA(18:1(11Z)/0:0); NAD; NADH; PA(18:1(11Z)/20:4(5Z,8Z,11Z,14Z)); Phosphate; TG(18:1(11Z)/20:4(5Z,8Z,11Z,14Z)/22:4(7Z,10Z,13Z,16Z)); Water; cis-Vaccenoyl-CoA